One subsystem of Model Exported from COBRA Toolbox (medeirosfilho1/Integration-paeruginosa), a genome-scale metabolic model of Pseudomonas aeruginosa PAO1: 4 reactions and 1 gene.
The model file names no subsystems; reactions are grouped by the subsystem or pathway that their identifiers have in BiGG, VMH, KEGG or MetaCyc, so a group may be only a fragment of its pathway.

1. PDX5PO_f
   O2 + Pyridoxine 5'-phosphate => H+ + Hydrogen peroxide + Pyridoxal 5'-phosphate  (cytoplasm)
   Genes: pdxH [PA1049]

2. PDX5PO_b
   H+ + Hydrogen peroxide + Pyridoxal 5'-phosphate => O2 + Pyridoxine 5'-phosphate  (cytoplasm)
   Genes: pdxH [PA1049]

3. Pyridoxine oxidase, EC 1.1.3.12, 1.4.3.5
   O2 + Pyridoxine => Hydrogen peroxide + Pyridoxal  (cytoplasm)
   Genes: pdxH [PA1049]

4. Pyridoxine oxidase, EC 1.1.3.12, 1.4.3.5
   Hydrogen peroxide + Pyridoxal => O2 + Pyridoxine  (cytoplasm)
   Genes: pdxH [PA1049]

Subsystem: Vitamin B6 metabolism